Methane metabolism in Helicobacter pylori NCTC 11637 = CCUG 17874 = ATCC 43504 = JCM 12093
Subsystem of 102618.7 (emmamglass/Bacterial_Pathogens_GENRE_Database), a genome-scale metabolic model of Helicobacter pylori NCTC 11637 = CCUG 17874 = ATCC 43504 = JCM 12093. It holds 5 reactions and 5 genes.
The model file names no subsystems; reactions are grouped by the subsystem or pathway that their identifiers have in BiGG, VMH, KEGG or MetaCyc, so a group may be only a fragment of its pathway.
Identifiers like hen:HPSNT_01040 are KEGG genes, often of other species, which seem to stand in for this genome's matching genes.

1. Fructose-Bisphosphate Aldolase, Putative (rxn31335_c), EC 4.1.2.13
   Glycerone-phosphate + Glyceraldehyde3-phosphate ⇌ D-fructose-1,6-bisphosphate  (cytosol)
   Genes: hen:HPSNT_01040

2. Fructose-1,6-Bisphosphatase, Putative / D-Fructose-1,6-Bisphosphate 1-Phosphohydrolase, Putative / Fbpase, Putative (rxn31218_c), EC 3.1.3.11
   D-fructose-1,6-bisphosphate + H2O ⇌ D-fructose-6-phosphate + Phosphate  (cytosol)
   Genes: hpn:HPIN_07355

3. Formate dehydrogenase (NADP+) (rxn33750_c), EC 1.17.1.10, 1.2.1.43
   NADP + Formate → NADPH + CO2  (cytosol)
   Genes: geb:GM18_3695

4. 5,10-methylenetetrahydromethanopterin:glycine hydroxymethyltransferase (rxn15964_c), EC 2.1.2.-, 2.1.2.1
   H4MPT + L-Serine ⇌ 5,10-Methylenetetrahydromethanopterin + H2O + Glycine  (cytosol)
   Genes: hpa:HPAG1_0180

5. Hydrogen:Coenzyme F420 Oxidoreductase (rxn06299_c), EC 1.12.98.1
   Coenzyme F420 + H+ + H2 ⇌ Reduced coenzyme F420  (cytosol)
   Genes: mvo:Mvol_0588

Genes: hpn:HPIN_07355, hen:HPSNT_01040, geb:GM18_3695, hpa:HPAG1_0180, mvo:Mvol_0588